Thiamine metabolism in Kluyveromyces marxianus
Subsystem of The Consensus Genome-Scale Metabolic Model of Kluyveromyces marxianus (LabFisUFV/KmarxianusEthanol), a genome-scale metabolic model of Kluyveromyces marxianus. It holds 7 reactions and 6 genes.

- ATP + H+ + thiamine -> AMP + TDP in the cytoplasm. ATP:thiamine diphosphotransferase (EC 2.7.6.2), encoded by KLMA_40487 or THI80 [KLMA_20566].
- ATP + TDP -> ADP + 2 H+ + TTP in the cytoplasm. ATP:thiamine-diphosphate phosphotransferase (EC 2.7.4.15, 2.7.6.2), encoded by KLMA_40487 or THI80 [KLMA_20566].
- 4-amino-5-hydroxymethyl-2-methylpyrimidine + ATP -> 4-amino-2-methyl-5-phosphomethylpyrimidine + ADP + H+ in the cytoplasm. ATP:4-amino-5-hydroxymethyl-2-methylpyrimidine 5-phosphotransferase (EC 2.7.1.49), encoded by THI20 [KLMA_30047].
- 4-amino-2-methyl-5-phosphomethylpyrimidine + ATP -> 4-amino-2-methyl-5-diphosphomethylpyrimidine + ADP in the cytoplasm. ATP:4-amino-2-methyl-5-phosphomethylpyrimidine phosphotransferase (EC 2.7.4.7), encoded by THI20 [KLMA_30047].
- 4-amino-2-methyl-5-diphosphomethylpyrimidine + 4-methyl-5-(2-phosphonooxyethyl)thiazole + 3 H+ -> diphosphate + TMP in the cytoplasm. 2-methyl-4-amino-5-hydroxymethylpyrimidine-diphosphate:4-methyl-5-(2-phosphoethyl)-thiazole 2-methyl-4-aminopyridine-5-methenyltransferase (EC 2.5.1.3), encoded by THI6 [KLMA_40552].
- 5-(2-hydroxyethyl)-4-methylthiazole + ATP -> 4-methyl-5-(2-phosphonooxyethyl)thiazole + ADP + H+ in the cytoplasm. ATP:4-methyl-5-(2-hydroxyethyl)-thiazole 2-phosphotransferase (EC 2.7.1.50), encoded by THI6 [KLMA_40552].
- [enzyme]-cysteine + L-cysteine <-> [enzyme]-S-sulfanylcysteine + L-alanine in the cytoplasm. L-cysteine:[ThiI] sulfurtransferase (EC 2.8.1.7), encoded by KLMA_60222 or NFS1 [KLMA_20484].